# Metabolic pathways - Neorhizobium sp. NCHU2750 (part 7 of 9)
KEGG pathway nen01100
Organism: Neorhizobium sp. NCHU2750 (Prokaryotes > Bacteria > Alphaproteobacteria > Neorhizobium)
Derived from the reference map by orthology, which does not show that the pathway is active here.

Further reactions
Itaconate <=> Itaconyl-CoA. ATP + Itaconate + CoA <=> ADP + Orthophosphate + Itaconyl-CoA (R02404, EC 6.2.1.5). Catalysed by succinyl-CoA synthetase alpha subunit: sucD; succinyl-CoA synthetase beta subunit: sucC.
Glycerone phosphate <=> Methylglyoxal. Glycerone phosphate <=> Methylglyoxal + Orthophosphate (R01016, EC 4.2.3.3). Catalysed by methylglyoxal synthase: mgsA (NCHU2750_39350).
2-Deoxy-5-keto-D-gluconic acid 6-phosphate <=> 2-Deoxy-5-keto-D-gluconic acid. 2-Deoxy-5-keto-D-gluconic acid + ATP <=> 2-Deoxy-5-keto-D-gluconic acid 6-phosphate + ADP (R05661, EC 2.7.1.92). Catalysed by 5-dehydro-2-deoxygluconokinase: iolC (NCHU2750_52660).
D-Fructose 6-phosphate <=> D-Fructose 1,6-bisphosphate. Diphosphate + D-Fructose 6-phosphate <=> Orthophosphate + D-Fructose 1,6-bisphosphate (R00764, EC 2.7.1.90). Catalysed by diphosphate-dependent phosphofructokinase: pfp (NCHU2750_14720).
D-Ribulose 5-phosphate <=> D-Ribulose. ATP + D-Ribulose <=> ADP + D-Ribulose 5-phosphate (R01526, EC 2.7.1.47). Catalysed by D-ribulokinase: NCHU2750_29640, NCHU2750_43940, NCHU2750_50830.
D-Ribulose <=> Ribitol. Ribitol + NAD+ <=> D-Ribulose + NADH + H+ (R01895, EC 1.1.1.56). Catalysed by ribitol 2-dehydrogenase: NCHU2750_43930.
GTP <=> GMP. GTP + H2O <=> GMP + Diphosphate (R00426, EC 3.6.1.9). Catalysed by nucleoside triphosphate diphosphatase: mazG.
GTP <=> Guanosine 3'-diphosphate 5'-triphosphate. ATP + GTP <=> AMP + Guanosine 3'-diphosphate 5'-triphosphate (R00429, EC 2.7.6.5). Catalysed by GTP diphosphokinase / guanosine-3',5'-bis(diphosphate) 3'-diphosphatase: spoT (NCHU2750_09120).
Guanosine 3'-diphosphate 5'-triphosphate <=> Guanosine 3',5'-bis(diphosphate). Guanosine 3'-diphosphate 5'-triphosphate + H2O <=> Guanosine 3',5'-bis(diphosphate) + Orthophosphate (R03409, EC 3.6.1.11, 3.6.1.40). Catalysed by exopolyphosphatase / guanosine-5'-triphosphate,3'-diphosphate pyrophosphatase: NCHU2750_03430, NCHU2750_10610.
Guanosine 3',5'-bis(diphosphate) <=> GDP. Guanosine 3',5'-bis(diphosphate) + H2O <=> GDP + Diphosphate (R00336, EC 3.1.7.2). Catalysed by GTP diphosphokinase / guanosine-3',5'-bis(diphosphate) 3'-diphosphatase: spoT.
GDP <=> GTP. GTP + Pyruvate <=> GDP + Phosphoenolpyruvate (R00430, EC 2.7.1.40). Catalysed by pyruvate kinase: pykA.
GTP <=> 3',5'-Cyclic GMP. GTP <=> 3',5'-Cyclic GMP + Diphosphate (R00434, EC 4.6.1.1). Catalysed by adenylate cyclase: cyaA (NCHU2750_48440).
Guanine <=> GMP. GMP + Diphosphate <=> Guanine + 5-Phospho-alpha-D-ribose 1-diphosphate (R01229, EC 2.4.2.22, 2.4.2.8). Catalysed by hypoxanthine phosphoribosyltransferase: hpt (NCHU2750_33440); xanthine phosphoribosyltransferase: gpt (NCHU2750_14220).
Xanthine <=> Xanthosine 5'-phosphate. Xanthosine 5'-phosphate + Diphosphate <=> Xanthine + 5-Phospho-alpha-D-ribose 1-diphosphate (R02142, EC 2.4.2.22, 2.4.2.8). Catalysed by hypoxanthine phosphoribosyltransferase: hpt; xanthine phosphoribosyltransferase: gpt.
Xanthosine 5'-phosphate <=> Xanthosine. Xanthosine 5'-phosphate + H2O <=> Xanthosine + Orthophosphate (R02719, EC 3.1.3.5). Catalysed by 5'/3'-nucleotidase: surE; 5'-nucleotidase / UDP-sugar diphosphatase: NCHU2750_27610.
Xanthosine <=> Xanthine. Xanthosine + Orthophosphate <=> Xanthine + alpha-D-Ribose 1-phosphate (R02297, EC 2.4.2.1). Catalysed by purine-nucleoside phosphorylase: punA.
dGTP <=> dGMP. dGTP + H2O <=> dGMP + Diphosphate (R01855, EC 3.6.1.-). Catalysed by XTP/dITP diphosphohydrolase: NCHU2750_00060.
dGTP <=> Deoxyguanosine. dGTP + H2O <=> Deoxyguanosine + Triphosphate (R01856, EC 3.1.5.1). Catalysed by dGTPase: dgt (NCHU2750_21500), dgt (NCHU2750_33220).
Deoxyguanosine <=> dGMP. dGMP + H2O <=> Deoxyguanosine + Orthophosphate (R01968, EC 3.1.3.5, 3.1.3.89). Catalysed by 5'/3'-nucleotidase: surE; 5'-nucleotidase: NCHU2750_09350; 5'-nucleotidase / UDP-sugar diphosphatase: NCHU2750_27610.
Deoxyguanosine <=> Guanine. Deoxyguanosine + Orthophosphate <=> Guanine + 2-Deoxy-D-ribose 1-phosphate (R01969, EC 2.4.2.1). Catalysed by purine-nucleoside phosphorylase: punA.
Dihydrofolate <=> Folate. Dihydrofolate + NAD+ <=> Folate + NADH + H+ (R02235, EC 1.5.1.3). Catalysed by dihydrofolate reductase: folA.
Folate <=> Tetrahydrofolate. Tetrahydrofolate + 2 NAD+ <=> Folate + 2 NADH + 2 H+ (R00937, EC 1.5.1.3). Catalysed by dihydrofolate reductase: folA.
Tetrahydrofolate <=> 10-Formyltetrahydrofolate. 10-Formyltetrahydrofolate + H2O <=> Formate + Tetrahydrofolate (R00944, EC 3.5.1.10). Catalysed by formyltetrahydrofolate deformylase: purU (NCHU2750_36300), purU (NCHU2750_42400).
Folinic acid <=> 5,10-Methenyltetrahydrofolate. ATP + Folinic acid + H+ <=> ADP + Orthophosphate + 5,10-Methenyltetrahydrofolate (R02301, EC 6.3.3.2). Catalysed by 5-formyltetrahydrofolate cyclo-ligase: NCHU2750_27040.
Tetrahydrofolate <=> 10-Formyltetrahydrofolate. L-Methionyl-tRNA + 10-Formyltetrahydrofolate <=> Tetrahydrofolate + N-Formylmethionyl-tRNA (R03940, EC 2.1.2.9). Catalysed by methionyl-tRNA formyltransferase: fmt (NCHU2750_00570).
Tetrahydrofolate <=> 5,10-Methenyltetrahydrofolate. 5'-Phosphoribosylglycinamide + 5,10-Methenyltetrahydrofolate + H2O <=> 5'-Phosphoribosyl-N-formylglycinamide + Tetrahydrofolate (R04326, EC 2.1.2.2). Catalysed by phosphoribosylglycinamide formyltransferase 1: purN.
Folate <=> Tetrahydrofolate. Tetrahydrofolate + 2 NADP+ <=> Folate + 2 NADPH + 2 H+ (R00940, EC 1.5.1.3). Catalysed by dihydrofolate reductase: folA.
Dihydrofolate <=> Folate. Dihydrofolate + NADP+ <=> Folate + NADPH + H+ (R02236, EC 1.5.1.3). Catalysed by dihydrofolate reductase: folA.
L-Methionine <=> Methanethiol. O-Acetyl-L-homoserine + Methanethiol <=> L-Methionine + Acetate (R00651, EC 2.5.1.49). Catalysed by O-acetylhomoserine (thiol)-lyase: metY (NCHU2750_11330).
Thiosulfate <=> Sulfite. Thiosulfate + Cyanide ion <=> Sulfite + Thiocyanate (R01931, EC 2.8.1.1). Catalysed by thiosulfate/3-mercaptopyruvate sulfurtransferase: sseA.
AMP <=> Adenine. AMP + H2O <=> Adenine + D-Ribose 5-phosphate (R00182, EC 3.2.2.4). Catalysed by AMP nucleosidase: amn (NCHU2750_08930).
Adenosine <=> Adenine. Adenosine + Orthophosphate <=> Adenine + alpha-D-Ribose 1-phosphate (R01561, EC 2.4.2.1). Catalysed by purine-nucleoside phosphorylase: punA; purine-nucleoside/S-methyl-5'-thioadenosine phosphorylase / adenosine deaminase: NCHU2750_22760.
AMP <=> Adenine. AMP + Diphosphate <=> Adenine + 5-Phospho-alpha-D-ribose 1-diphosphate (R00190, EC 2.4.2.7). Catalysed by adenine phosphoribosyltransferase: apt (NCHU2750_22840).
ATP <=> AMP. ATP + H2O <=> AMP + Diphosphate (R00087, EC 3.6.1.9). Catalysed by nucleoside triphosphate diphosphatase: mazG.
ATP <=> 3',5'-Cyclic AMP. ATP <=> 3',5'-Cyclic AMP + Diphosphate (R00089, EC 4.6.1.1). Catalysed by adenylate cyclase: cyaA.
dATP <=> dADP. dATP + Pyruvate <=> dADP + Phosphoenolpyruvate (R01138, EC 2.7.1.40). Catalysed by pyruvate kinase: pykA.
dADP <=> dAMP. ATP + dAMP <=> ADP + dADP (R01547, EC 2.7.4.3). Catalysed by adenylate kinase: adk.
dAMP <=> Deoxyadenosine. dAMP + H2O <=> Deoxyadenosine + Orthophosphate (R02088, EC 3.1.3.5, 3.1.3.89). Catalysed by 5'/3'-nucleotidase: surE; 5'-nucleotidase: NCHU2750_09350; 5'-nucleotidase / UDP-sugar diphosphatase: NCHU2750_27610.
Deoxyadenosine <=> Deoxyinosine. Deoxyadenosine + H2O <=> Deoxyinosine + Ammonia (R02556, EC 3.5.4.4). Catalysed by adenosine deaminase: add.
Deoxyadenosine <=> Adenine. Deoxyadenosine + Orthophosphate <=> Adenine + 2-Deoxy-D-ribose 1-phosphate (R02557, EC 2.4.2.1). Catalysed by purine-nucleoside phosphorylase: punA.
Methanesulfonic acid <=> Sulfite. Methanesulfonic acid + Reduced FMN + Oxygen <=> FMN + Sulfite + H2O + Formaldehyde (R10206, EC 1.14.14.34, 1.14.14.5). Catalysed by FMN reductase: ssuE (NCHU2750_18420), ssuE (NCHU2750_49780); alkanesulfonate monooxygenase: ssuD (NCHU2750_16900), ssuD (NCHU2750_49760).
Cob(I)yrinate a,c diamide <=> Adenosyl cobyrinate a,c diamide. Cob(I)yrinate a,c diamide + ATP <=> Adenosyl cobyrinate a,c diamide + Triphosphate (R05220, EC 2.5.1.17). Catalysed by cob(I)alamin adenosyltransferase: NCHU2750_33310; cob(I)alamin adenosyltransferase: NCHU2750_36410.
1-(5'-Phosphoribosyl)-5-amino-4-imidazolecarboxamide <=> 5-Amino-4-imidazolecarboxyamide. 1-(5'-Phosphoribosyl)-5-amino-4-imidazolecarboxamide + Diphosphate <=> 5-Amino-4-imidazolecarboxyamide + 5-Phospho-alpha-D-ribose 1-diphosphate (R04378, EC 2.4.2.7). Catalysed by adenine phosphoribosyltransferase: apt.
Hypoxanthine <=> Adenine. Adenine + H2O <=> Hypoxanthine + Ammonia (R01244, EC 3.5.4.2). Catalysed by adenine deaminase: ade (NCHU2750_24180), ade (NCHU2750_29960), ade (NCHU2750_32440).
Hypoxanthine <=> Deoxyinosine. Deoxyinosine + Orthophosphate <=> Hypoxanthine + 2-Deoxy-D-ribose 1-phosphate (R02748, EC 2.4.2.1). Catalysed by purine-nucleoside phosphorylase: punA.
IMP <=> Hypoxanthine. IMP + Diphosphate <=> Hypoxanthine + 5-Phospho-alpha-D-ribose 1-diphosphate (R01132, EC 2.4.2.8). Catalysed by hypoxanthine phosphoribosyltransferase: hpt.
Dimethylallyl diphosphate <=> tRNA containing 6-isopentenyladenosine. Dimethylallyl diphosphate + tRNA adenine <=> Diphosphate + tRNA containing 6-isopentenyladenosine (R01122, EC 2.5.1.75). Catalysed by tRNA dimethylallyltransferase: miaA (NCHU2750_20540).
2-Oxobutanoate <=> Propanoyl-CoA. 2-Oxobutanoate + CoA <=> Propanoyl-CoA + Formate (R06987, EC 2.3.1.54). Catalysed by formate C-acetyltransferase: NCHU2750_31740.
alpha-D-Glucose <=> D-Fructose (R00878, EC 5.3.1.5). Catalysed by xylose isomerase: xylA (NCHU2750_29370), xylA (NCHU2750_37800).
D-Fructose <=> D-Fructose 6-phosphate. ATP + D-Fructose <=> ADP + D-Fructose 6-phosphate (R00760, EC 2.7.1.4). Catalysed by fructokinase: scrK (NCHU2750_00800).
D-Fructose 1-phosphate <=> Glycerone phosphate. D-Fructose 1-phosphate <=> Glycerone phosphate + D-Glyceraldehyde (R02568, EC 4.1.2.13). Catalysed by fructose-bisphosphate aldolase, class I: NCHU2750_27200.
D-Mannose <=> D-Mannose 6-phosphate. Protein N(pi)-phospho-L-histidine + D-Mannose <=> Protein histidine + D-Mannose 6-phosphate (R02630, EC 2.7.1.191). Catalysed by mannose PTS system EIIA component: manX (NCHU2750_37540).
alpha-D-Glucose <=> beta-D-Glucose (R01602, EC 5.1.3.3). Catalysed by aldose 1-epimerase: galM.
beta-D-Glucose <=> beta-D-Glucose 6-phosphate. ATP + beta-D-Glucose <=> ADP + beta-D-Glucose 6-phosphate (R01600, EC 2.7.1.2). Catalysed by glucokinase: glk.
CTP <=> CMP. CTP + H2O <=> CMP + Diphosphate (R00515, EC 3.6.1.9, 3.6.1.-). Catalysed by nucleoside triphosphate diphosphatase: mazG; nucleoside triphosphate pyrophosphatase: maf (NCHU2750_02170), maf (NCHU2750_37250).
CMP <=> Cytidine. CMP + H2O <=> Cytidine + Orthophosphate (R00511, EC 3.1.3.5). Catalysed by 5'/3'-nucleotidase: surE; 5'-nucleotidase / UDP-sugar diphosphatase: NCHU2750_27610.
Cytidine <=> Uridine. Cytidine + H2O <=> Uridine + Ammonia (R01878, EC 3.5.4.5). Catalysed by cytidine deaminase: cdd (NCHU2750_39720).
Uracil <=> Cytosine. Cytosine + H2O <=> Uracil + Ammonia (R00974, EC 3.5.4.1). Catalysed by cytosine/creatinine deaminase: codA (NCHU2750_26270), codA (NCHU2750_45950), codA (NCHU2750_47090).
Uracil <=> Pseudouridine 5'-phosphate. Uracil + D-Ribose 5-phosphate <=> Pseudouridine 5'-phosphate + H2O (R01055, EC 4.2.1.70). Catalysed by pseudouridylate synthase: psuG (NCHU2750_47730).
CDP <=> CMP. ATP + CMP <=> ADP + CDP (R00512, EC 2.7.4.25). Catalysed by CMP/dCMP kinase: cmk (NCHU2750_38650).
dCTP <=> dUTP. dCTP + H2O <=> dUTP + Ammonia (R02325, EC 3.5.4.13). Catalysed by dCTP deaminase: dcd (NCHU2750_01080).
dUDP <=> dUMP. ATP + dUMP <=> ADP + dUDP (R02098, EC 2.7.4.9). Catalysed by dTMP kinase: tmk.
L-Lysine <=> (3S)-3,6-Diaminohexanoate (R00461, EC 5.4.3.2). Catalysed by lysine 2,3-aminomutase: kamA (NCHU2750_36270).
D-Lysine <=> 6-Amino-2-oxohexanoate. D-Lysine + 2-Oxo acid <=> 6-Amino-2-oxohexanoate + D-Amino acid (R02851, EC 2.6.1.21). Catalysed by D-alanine transaminase: dat.
L-Serine <=> Dehydroalanine. L-Serine <=> Dehydroalanine + H2O (R00590, EC 4.3.1.17). Catalysed by L-serine dehydratase: forM.
L-Serine <=> 5,10-Methylenetetrahydromethanopterin. L-Serine + 5,6,7,8-Tetrahydromethanopterin <=> 5,10-Methylenetetrahydromethanopterin + Glycine + H2O (R09099, EC 2.1.2.1). Catalysed by glycine hydroxymethyltransferase: glyA.
D-Glycerate <=> 2-Hydroxy-3-oxopropanoate. D-Glycerate + NAD+ <=> 2-Hydroxy-3-oxopropanoate + NADH + H+ (R01745, EC 1.1.1.60). Catalysed by 2-hydroxy-3-oxopropionate reductase: garR (NCHU2750_31080).
D-Glycerate <=> 2-Hydroxy-3-oxopropanoate. D-Glycerate + NADP+ <=> 2-Hydroxy-3-oxopropanoate + NADPH + H+ (R01747, EC 1.1.1.60). Catalysed by 2-hydroxy-3-oxopropionate reductase: garR.
N-Acetyl-D-glucosamine <=> N-Acetyl-alpha-D-glucosamine 1-phosphate. N-Acetyl-D-glucosamine + ATP <=> N-Acetyl-alpha-D-glucosamine 1-phosphate + ADP (R08968, EC 2.7.1.162, 2.7.1.-). Catalysed by N-acetylmuramate 1-kinase: NCHU2750_37500.
Chitobiose <=> N-Acetyl-D-glucosamine. Chitobiose + H2O <=> 2 N-Acetyl-D-glucosamine (R00022, EC 3.2.1.52). Catalysed by beta-N-acetylhexosaminidase: nagZ (NCHU2750_21470).
Uroporphyrinogen I <=> Coproporphyrinogen I. Uroporphyrinogen I <=> Coproporphyrinogen I + 4 CO2 (R04972, EC 4.1.1.37). Catalysed by uroporphyrinogen decarboxylase: hemE.
Heme <=> Heme O. Heme + H2O + trans,trans-Farnesyl diphosphate <=> Heme O + Diphosphate (R07411, EC 2.5.1.141). Catalysed by heme o synthase: cyoE (NCHU2750_05110).
Heme O <=> Heme A. Heme O + H2O + 2 Acceptor <=> Heme A + 2 Reduced acceptor (R07412, EC 1.17.99.9). Catalysed by heme a synthase: ctaA (NCHU2750_11240).
Hydroxyproline <=> L-1-Pyrroline-3-hydroxy-5-carboxylate. Hydroxyproline + NAD+ <=> L-1-Pyrroline-3-hydroxy-5-carboxylate + NADH + H+ (R03291, EC 1.5.1.2). Catalysed by pyrroline-5-carboxylate reductase: proC.
Hydroxyproline <=> L-1-Pyrroline-3-hydroxy-5-carboxylate. Hydroxyproline + NADP+ <=> L-1-Pyrroline-3-hydroxy-5-carboxylate + NADPH + H+ (R03293, EC 1.5.1.2). Catalysed by pyrroline-5-carboxylate reductase: proC.
alpha-D-Ribose 1-phosphate <=> D-Ribose 5-phosphate (R01057, EC 5.4.2.2, 5.4.2.7). Catalysed by phosphoglucomutase: exoC; phosphopentomutase: deoB (NCHU2750_39790).
UMP <=> UTP. UTP + H2O <=> UMP + Diphosphate (R00662, EC 3.6.1.9, 3.6.1.-). Catalysed by nucleoside triphosphate diphosphatase: mazG; nucleoside triphosphate pyrophosphatase: maf.
UMP <=> Uridine. UMP + H2O <=> Uridine + Orthophosphate (R00963, EC 3.1.3.5). Catalysed by 5'/3'-nucleotidase: surE; 5'-nucleotidase / UDP-sugar diphosphatase: NCHU2750_27610.
UMP <=> Uracil. UMP + Diphosphate <=> Uracil + 5-Phospho-alpha-D-ribose 1-diphosphate (R00966, EC 2.4.2.9). Catalysed by uracil phosphoribosyltransferase: upp (NCHU2750_39770).
Riboflavin <=> FMN. FMN + H2O <=> Riboflavin + Orthophosphate (R00548, EC 3.1.3.2). Catalysed by acid phosphatase (class B): aphA (NCHU2750_52860); acid phosphatase (class A): phoN (NCHU2750_13670).
Thiamin diphosphate <=> Thiamin triphosphate. Thiamin diphosphate + ADP <=> Thiamin triphosphate + AMP (R11319, EC 2.7.4.3). Catalysed by adenylate kinase: adk.
Inositol 1-phosphate <=> myo-Inositol. Inositol 1-phosphate + H2O <=> myo-Inositol + Orthophosphate (R01185, EC 3.1.3.25). Catalysed by myo-inositol-1(or 4)-monophosphatase: NCHU2750_04010, NCHU2750_27340, NCHU2750_52740, NCHU2750_56890.
myo-Inositol <=> 2,4,6/3,5-Pentahydroxycyclohexanone. myo-Inositol + NAD+ <=> 2,4,6/3,5-Pentahydroxycyclohexanone + NADH + H+ (R01183, EC 1.1.1.18). Catalysed by myo-inositol 2-dehydrogenase / D-chiro-inositol 1-dehydrogenase: iolG (NCHU2750_52650).
2,4,6/3,5-Pentahydroxycyclohexanone <=> 3D-3,5/4-Trihydroxycyclohexane-1,2-dione. 2,4,6/3,5-Pentahydroxycyclohexanone <=> 3D-3,5/4-Trihydroxycyclohexane-1,2-dione + H2O (R02782, EC 4.2.1.44). Catalysed by inosose dehydratase: iolE (NCHU2750_52680).
3D-3,5/4-Trihydroxycyclohexane-1,2-dione <=> 5-Deoxy-D-glucuronate. 3D-3,5/4-Trihydroxycyclohexane-1,2-dione + H2O <=> 5-Deoxy-D-glucuronate (R08603, EC 3.7.1.22). Catalysed by 3D-(3,5/4)-trihydroxycyclohexane-1,2-dione acylhydrolase (decyclizing): iolD (NCHU2750_52670).
5-Deoxy-D-glucuronate <=> 2-Deoxy-5-keto-D-gluconic acid (R08503, EC 5.3.1.30). Catalysed by 5-deoxy-glucuronate isomerase: iolB (NCHU2750_52690).
Menaquinone <=> Menaquinol. Menaquinone + H+ + NADH <=> Menaquinol + NAD+ (R02964, EC 1.6.5.2). Catalysed by NAD(P)H dehydrogenase (quinone): NCHU2750_26290; NAD(P)H dehydrogenase (quinone): wrbA (NCHU2750_14300), NCHU2750_30000; NAD(P)H dehydrogenase (quinone): qorB (NCHU2750_18360).
2-Polyprenyl-6-methoxyphenol <=> 2-Polyprenyl-6-methoxy-1,4-benzoquinone. 2-Polyprenyl-6-methoxyphenol + Oxygen <=> 2-Polyprenyl-6-methoxy-1,4-benzoquinone + H2O (R08773, EC 1.14.13.-). Catalysed by 2-octaprenyl-6-methoxyphenol hydroxylase: ubiH.
2-Polyprenyl-6-methoxy-1,4-benzoquinone <=> 2-Polyprenyl-3-methyl-6-methoxy-1,4-benzoquinone. 2-Polyprenyl-6-methoxy-1,4-benzoquinone + S-Adenosyl-L-methionine <=> 2-Polyprenyl-3-methyl-6-methoxy-1,4-benzoquinone + S-Adenosyl-L-homocysteine (R08774). Catalysed by demethylmenaquinone methyltransferase / 2-methoxy-6-polyprenyl-1,4-benzoquinol methylase: ubiE.
Links Ubiquinol and Ubiquinone. 2 Ubiquinol + Oxygen + 4 H+ <=> 2 Ubiquinone + 2 H2O + 4 H+ (R11325, EC 7.1.1.7). Catalysed by cytochrome bd ubiquinol oxidase subunit I: cydA (NCHU2750_43660), cydA (NCHU2750_49420); cytochrome bd ubiquinol oxidase subunit II: cydB (NCHU2750_43650), cydB (NCHU2750_49430).
Links Ubiquinol and Ubiquinone. 2 Ubiquinol + Oxygen + 8 H+ <=> 2 Ubiquinone + 2 H2O + 8 H+ (R11335, EC 7.1.1.3). Catalysed by cytochrome o ubiquinol oxidase subunit II: cyoA (NCHU2750_39640); cytochrome o ubiquinol oxidase subunit I: cyoB (NCHU2750_39630).
Carboxynorspermidine <=> Norspermidine. Carboxynorspermidine <=> Norspermidine + CO2 (R09082, EC 4.1.1.96). Catalysed by carboxynorspermidine decarboxylase: nspC (NCHU2750_24250).
meso-2,6-Diaminoheptanedioate <=> UDP-N-acetylmuramoyl-L-alanyl-gamma-D-glutamyl-meso-2,6-diaminopimelate. ATP + UDP-N-acetylmuramoyl-L-alanyl-D-glutamate + meso-2,6-Diaminoheptanedioate <=> ADP + Orthophosphate + UDP-N-acetylmuramoyl-L-alanyl-gamma-D-glutamyl-meso-2,6-diaminopimelate (R02788, EC 6.3.2.13). Catalysed by UDP-N-acetylmuramoyl-L-alanyl-D-glutamate--2,6-diaminopimelate ligase: murE (NCHU2750_14790).
UDP-N-acetylmuramoyl-L-alanyl-gamma-D-glutamyl-meso-2,6-diaminopimelate <=> UDP-N-acetylmuramoyl-L-alanyl-D-glutamyl-6-carboxy-L-lysyl-D-alanyl-D-alanine. ATP + UDP-N-acetylmuramoyl-L-alanyl-gamma-D-glutamyl-meso-2,6-diaminopimelate + D-Alanyl-D-alanine <=> ADP + Orthophosphate + UDP-N-acetylmuramoyl-L-alanyl-D-glutamyl-6-carboxy-L-lysyl-D-alanyl-D-alanine (R04617, EC 6.3.2.10). Catalysed by UDP-N-acetylmuramoyl-tripeptide--D-alanyl-D-alanine ligase: murF (NCHU2750_14800).
UDP-N-acetylmuramoyl-L-alanyl-D-glutamyl-6-carboxy-L-lysyl-D-alanyl-D-alanine <=> Undecaprenyl-diphospho-N-acetylmuramoyl-L-alanyl-D-glutamyl-meso-2,6-diaminopimeloyl-D-alanyl-D-alanine. UDP-N-acetylmuramoyl-L-alanyl-D-glutamyl-6-carboxy-L-lysyl-D-alanyl-D-alanine + di-trans,poly-cis-Undecaprenyl phosphate <=> UMP + Undecaprenyl-diphospho-N-acetylmuramoyl-L-alanyl-D-glutamyl-meso-2,6-diaminopimeloyl-D-alanyl-D-alanine (R05630, EC 2.7.8.13). Catalysed by phospho-N-acetylmuramoyl-pentapeptide-transferase: mraY (NCHU2750_14810).
Undecaprenyl-diphospho-N-acetylmuramoyl-L-alanyl-D-glutamyl-meso-2,6-diaminopimeloyl-D-alanyl-D-alanine <=> Undecaprenyl-diphospho-N-acetylmuramoyl-(N-acetylglucosamine)-L-alanyl-D-glutamyl-meso-2,6-diaminopimeloyl-D-alanyl-D-alanine. Undecaprenyl-diphospho-N-acetylmuramoyl-L-alanyl-D-glutamyl-meso-2,6-diaminopimeloyl-D-alanyl-D-alanine + UDP-N-acetyl-alpha-D-glucosamine <=> Undecaprenyl-diphospho-N-acetylmuramoyl-(N-acetylglucosamine)-L-alanyl-D-glutamyl-meso-2,6-diaminopimeloyl-D-alanyl-D-alanine + UDP (R05032, EC 2.4.1.227). Catalysed by UDP-N-acetylglucosamine--N-acetylmuramyl-(pentapeptide) pyrophosphoryl-undecaprenol N-acetylglucosamine transferase: murG (NCHU2750_14840).
UDP-glucose <=> D-Glucose 1-phosphate. UDP-glucose + H2O <=> UMP + D-Glucose 1-phosphate (R00287, EC 3.6.1.9). Catalysed by nucleoside triphosphate diphosphatase: mazG.
Sucrose <=> D-Glucose + D-Fructose. Sucrose + H2O <=> D-Fructose + D-Glucose (R00801, EC 3.2.1.20). Catalysed by alpha-glucosidase: malZ (NCHU2750_03010), malZ (NCHU2750_24280).
Sucrose <=> D-Glucose 1-phosphate. Sucrose + Orthophosphate <=> D-Fructose + D-Glucose 1-phosphate (R00803, EC 2.4.1.7). Catalysed by sucrose phosphorylase: NCHU2750_56800.
UDP-glucose <=> alpha,alpha'-Trehalose 6-phosphate. UDP-glucose + alpha-D-Glucose 6-phosphate <=> UDP + alpha,alpha'-Trehalose 6-phosphate (R02737, EC 2.4.1.15). Catalysed by trehalose 6-phosphate synthase: otsA (NCHU2750_41000).
alpha,alpha'-Trehalose 6-phosphate <=> alpha,alpha-Trehalose. alpha,alpha'-Trehalose 6-phosphate + H2O <=> alpha,alpha-Trehalose + Orthophosphate (R02778, EC 3.1.3.12). Catalysed by trehalose 6-phosphate phosphatase: otsB (NCHU2750_41010).
UDP-glucose <=> Cellulose. UDP-glucose + Cellulose <=> UDP + Cellulose (R02889, EC 2.4.1.12). Catalysed by cellulose synthase (UDP-forming): celA (NCHU2750_02270).
Cellobiose <=> D-Glucose. Cellobiose + H2O <=> 2 D-Glucose (R00306, EC 3.2.1.21). Catalysed by beta-glucosidase: bglX; beta-glucosidase: bglB.
Cellulose <=> Cellodextrin. Cellulose + H2O <=> Cellulose + Cellodextrin (R11307, EC 3.2.1.4). Catalysed by endoglucanase: NCHU2750_01190, NCHU2750_36290.
Cellodextrin <=> Cellobiose. Cellodextrin + (n-2) H2O <=> (n-2) D-Glucose + Cellobiose (R02887, EC 3.2.1.21). Catalysed by beta-glucosidase: bglX; beta-glucosidase: bglB.
Cellodextrin <=> Cellobiose (R11308, EC 3.2.1.4). Catalysed by endoglucanase: NCHU2750_01190, NCHU2750_36290.
beta-D-Glucoside <=> D-Glucose. beta-D-Glucoside + H2O <=> D-Glucose + ROH (R03527, EC 3.2.1.21). Catalysed by beta-glucosidase: bglX; beta-glucosidase: bglB.
D-Glucuronolactone <=> D-Glucarate. D-Glucuronolactone + NAD+ + 2 H2O <=> D-Glucarate + NADH + H+ (R02957, EC 1.2.1.3). Catalysed by aldehyde dehydrogenase (NAD+): NCHU2750_26360, NCHU2750_41300.
5-Dehydro-4-deoxy-D-glucarate <=> 2,5-Dioxopentanoate. 5-Dehydro-4-deoxy-D-glucarate <=> 2,5-Dioxopentanoate + H2O + CO2 (R02279, EC 4.2.1.41). Catalysed by 5-dehydro-4-deoxyglucarate dehydratase: kdgD (NCHU2750_21860).
2,5-Dioxopentanoate <=> 2-Oxoglutarate. 2,5-Dioxopentanoate + NAD+ + H2O <=> 2-Oxoglutarate + NADH + H+ (R11768, EC 1.2.1.-). Catalysed by alpha-ketoglutaric semialdehyde dehydrogenase: NCHU2750_47570.
L-Gulonate <=> D-Fructuronate. L-Gulonate + NAD+ <=> D-Fructuronate + NADH + H+ (R10848, EC 1.1.1.380). Catalysed by L-gulonate 5-dehydrogenase: rspB (NCHU2750_49590).
O-Succinyl-L-homoserine <=> 2-Oxobutanoate. O-Succinyl-L-homoserine + H2O <=> 2-Oxobutanoate + Succinate + Ammonia (R00999, EC 2.5.1.48). Catalysed by cystathionine gamma-synthase: metB.
O-Succinyl-L-homoserine <=> L-Homocysteine. O-Succinyl-L-homoserine + Hydrogen sulfide <=> L-Homocysteine + Succinate (R01288, EC 2.5.1.48, 2.5.1.-). Catalysed by cystathionine gamma-synthase: metB; O-succinylhomoserine sulfhydrylase: metZ (NCHU2750_01070).
Indole-3-acetaldehyde <=> Indole-3-acetate. Indole-3-acetaldehyde + NAD+ + H2O <=> Indole-3-acetate + NADH + H+ (R02678, EC 1.2.1.3). Catalysed by aldehyde dehydrogenase (NAD+): NCHU2750_26360, NCHU2750_41300.
L-Tryptophan <=> (Indol-3-yl)acetamide. L-Tryptophan + Oxygen <=> (Indol-3-yl)acetamide + CO2 + H2O (R00679, EC 1.13.12.3). Catalysed by tryptophan 2-monooxygenase: tms1 (NCHU2750_55450).
(Indol-3-yl)acetamide <=> Indole-3-acetate. (Indol-3-yl)acetamide + H2O <=> Indole-3-acetate + Ammonia (R03096, EC 3.5.1.4, 3.5.1.-). Catalysed by amidase: NCHU2750_12060, NCHU2750_41610, NCHU2750_47050, NCHU2750_51440; indoleacetamide hydrolase: tms2 (NCHU2750_55440).
3-Hydroxyanthranilate <=> Cinnavalininate. 2 3-Hydroxyanthranilate + 4 Oxygen <=> Cinnavalininate + 2 Superoxide + 2 Hydrogen peroxide + 2 H+ (R02670, EC 1.11.1.21, 1.11.1.6). Catalysed by catalase: katE (NCHU2750_52440), katE (NCHU2750_58480); catalase-peroxidase: katA.
Nicotinate D-ribonucleotide <=> Nicotinate. Nicotinate D-ribonucleotide + Diphosphate + ADP + Orthophosphate <=> Nicotinate + 5-Phospho-alpha-D-ribose 1-diphosphate + ATP + H2O + H+ (R01724, EC 6.3.4.21). Catalysed by nicotinate phosphoribosyltransferase: pncB (NCHU2750_39420).
Nicotinate <=> Nicotinamide. Nicotinamide + H2O <=> Nicotinate + Ammonia (R01268, EC 3.5.1.19). Catalysed by nicotinamidase/pyrazinamidase: pncA (NCHU2750_21060).
Nicotinate D-ribonucleotide <=> Deamino-NAD+. Deamino-NAD+ + H2O <=> AMP + Nicotinate D-ribonucleotide (R03004, EC 3.6.1.22, 3.6.1.9). Catalysed by NAD+ diphosphatase: nudC (NCHU2750_38860); nucleoside triphosphate diphosphatase: mazG.
Nicotinate D-ribonucleotide <=> Nicotinate D-ribonucleoside. Nicotinate D-ribonucleotide + H2O <=> Nicotinate D-ribonucleoside + Orthophosphate (R03346, EC 3.1.3.5). Catalysed by 5'/3'-nucleotidase: surE; 5'-nucleotidase / UDP-sugar diphosphatase: NCHU2750_27610.
Nicotinate D-ribonucleoside <=> Nicotinate. Nicotinate D-ribonucleoside + Orthophosphate <=> Nicotinate + alpha-D-Ribose 1-phosphate + H+ (R02295, EC 2.4.2.1). Catalysed by purine-nucleoside phosphorylase: punA.
NAD+ <=> NADP+. ATP + NAD+ <=> ADP + NADP+ (R00104, EC 2.7.1.23). Catalysed by NAD+ kinase: ppnK (NCHU2750_13520).
NAD+ <=> NADP+. NADPH + NAD+ <=> NADP+ + NADH (R00112, EC 1.6.1.1). Catalysed by NAD(P) transhydrogenase: sthA (NCHU2750_15020).
NAD+ <=> NADP+. NADPH + NAD+ + H+ <=> NADP+ + NADH + H+ (R13176, EC 7.1.1.1). Catalysed by proton-translocating NAD(P)+ transhydrogenase subunit alpha: pntA (NCHU2750_32010), pntA (NCHU2750_49480); proton-translocating NAD(P)+ transhydrogenase subunit beta: pntB (NCHU2750_32020), pntB (NCHU2750_49470).
dGDP <=> dGTP. dGTP + Pyruvate <=> dGDP + Phosphoenolpyruvate (R01858, EC 2.7.1.40). Catalysed by pyruvate kinase: pykA.
dGDP <=> dGMP. ATP + dGMP <=> ADP + dGDP (R02090, EC 2.7.4.8). Catalysed by guanylate kinase: gmk.
dCDP <=> dCMP. ATP + dCMP <=> ADP + dCDP (R01665, EC 2.7.4.25). Catalysed by CMP/dCMP kinase: cmk.
(Alginate)n <=> Oligouronide with 4-deoxy-alpha-L-erythro-hex-4-enopyranuronosyl group (R03706, EC 4.2.2.3). Catalysed by poly(beta-D-mannuronate) lyase: algL (NCHU2750_34090).
L-Alanine <=> Pyruvate. L-Alanine + NAD+ + H2O <=> Pyruvate + Ammonia + NADH + H+ (R00396, EC 1.4.1.1). Catalysed by alanine dehydrogenase: ald (NCHU2750_14460).
L-Alanine <=> D-Alanine (R00401, EC 5.1.1.1). Catalysed by alanine racemase: alr (NCHU2750_09920), alr (NCHU2750_12560), alr (NCHU2750_31670), alr (NCHU2750_55030).
2,3-Dihydroxytoluene <=> 2-Hydroxy-6-keto-2,4-heptadienoate. 2,3-Dihydroxytoluene + Oxygen <=> 2-Hydroxy-6-keto-2,4-heptadienoate (R04089, EC 1.13.11.2). Catalysed by catechol 2,3-dioxygenase: NCHU2750_07480.
Formate <=> CO2. Formate + NAD+ <=> H+ + CO2 + NADH (R00519, EC 1.17.1.9). Catalysed by formate dehydrogenase major subunit: fdoG (NCHU2750_43600); formate dehydrogenase iron-sulfur subunit: fdoH (NCHU2750_43590); formate dehydrogenase subunit delta: fdsD (NCHU2750_43610); formate dehydrogenase subunit gamma: fdoI (NCHU2750_43580).
4-Guanidinobutanamide <=> 4-Guanidinobutanoate. 4-Guanidinobutanamide + H2O <=> 4-Guanidinobutanoate + Ammonia (R03180, EC 3.5.1.4). Catalysed by amidase: NCHU2750_12060, NCHU2750_41610, NCHU2750_47050, NCHU2750_51440.
L-Arginine <=> Nopaline. Nopaline + NADP+ + H2O <=> L-Arginine + 2-Oxoglutarate + NADPH + H+ (R00563, EC 1.5.1.19). Catalysed by D-nopaline dehydrogenase: nos (NCHU2750_55510).
D-Arginine <=> 5-Guanidino-2-oxopentanoate. D-Arginine + 2-Oxo acid <=> 5-Guanidino-2-oxopentanoate + D-Amino acid (R02924, EC 2.6.1.21). Catalysed by D-alanine transaminase: dat.
L-Arginine <=> 5-Guanidino-2-oxopentanoate. L-Arginine + Pyruvate <=> 5-Guanidino-2-oxopentanoate + L-Alanine (R08197, EC 2.6.1.84). Catalysed by arginine:pyruvate transaminase: aruH (NCHU2750_30720).
L-Arginine <=> Nopaline. Nopaline + H2O + Acceptor <=> L-Arginine + 2-Oxoglutarate + Reduced acceptor (R12706). Catalysed by nopaline oxidase subunit A: noxA (NCHU2750_55550); nopaline oxidase subunit B: noxB (NCHU2750_55570).
Indole <=> L-Tryptophan. L-Serine + Indole <=> L-Tryptophan + H2O (R00674, EC 4.2.1.20). Catalysed by tryptophan synthase alpha chain: trpA; tryptophan synthase beta chain: trpB.
3-Dehydroshikimate <=> Shikimate. Shikimate + PQQ <=> 3-Dehydroshikimate + PQQH2 (R02415, EC 1.1.5.8). Catalysed by quinate dehydrogenase (quinone): quiA (NCHU2750_18800), quiA (NCHU2750_31460).
Pyridoxal phosphate <=> Pyridoxamine phosphate. Pyridoxamine phosphate + H2O + Oxygen <=> Pyridoxal phosphate + Ammonia + Hydrogen peroxide (R00277, EC 1.4.3.5). Catalysed by pyridoxamine 5'-phosphate oxidase: pdxH.
Pyridoxamine phosphate <=> Pyridoxamine. ATP + Pyridoxamine <=> ADP + Pyridoxamine phosphate (R02493, EC 2.7.1.35). Catalysed by pyridoxine kinase: pdxK.
